Phospholipid Biosynthesis in an organism or community that the file does not name
Subsystem of iCT646 (ModelSEED/ModelSEEDDatabase), a genome-scale metabolic model of an organism or community that the file does not name. It holds 32 reactions and 26 genes.

- ATP + Choline -> H+ + ADP + Choline phosphate in the cytoplasm. Choline kinase (EC 2.7.1.32), encoded by CTRG_02511.
- H+ + CTP + Choline phosphate -> Diphosphate + CDPcholine in the cytoplasm. choline phosphate cytididyltransferase (EC 2.7.7.15), encoded by CTRG_00086.
- H+ + CTP + Phosphatidate, yeast-specific <-> Diphosphate + CDPdiacylglycerol, yeast-specific in the mitochondrion. CDP-Diacylglycerol synthetase, yeast-specific, mitochondrial (EC 2.7.7.41), encoded by CTRG_05459.
- CDPdiacylglycerol, yeast-specific + Glycerol 3-phosphate <-> H+ + CMP + Phosphatidylglycerophosphate, yeast-specific in the mitochondrion. CDP-diacylglycerol--serine O-phosphatidyltransferae, yeast-specific, mitochondrial (EC 2.7.8.5), encoded by CTRG_04910.
- H2O + Phosphatidylglycerophosphate, yeast-specific -> Phosphate + Phosphatidylglycerol, yeast-specific in the mitochondrion. phosphatidylglycerol phosphate phosphatase A, yeast-specific, mitochondrial, no gene assigned.
- CDPdiacylglycerol, yeast-specific + Phosphatidylglycerol, yeast-specific -> H+ + CMP + Cardiolipin, yeast-specific in the mitochondrion. cardiolipin synthase, yeast-specific, mitochondrial (EC 2.7.8.-), encoded by CTRG_04284.
- CDPdiacylglycerol, yeast-specific + L-Serine <-> H+ + CMP + phosphatidylserine, yeast-specific in the mitochondrion. phosphatidylserine synthase, yeast-specific, mitochondrial (EC 2.7.7.8), encoded by CTRG_04118.
- H+ + phosphatidylserine, yeast-specific -> CO2 + phosphatidylethanolamine, yeast-specific in the mitochondrion. phosphatidylserine decarboxylase, yeast-specific, mitochondrial (EC 4.1.1.65), encoded by CTRG_04366.
- ATP + Ethanolamine -> H+ + ADP + Ethanolamine phosphate in the cytoplasm. Ethanolamine kinase (EC 2.7.1.82), encoded by CTRG_04862.
- H+ + CTP + Ethanolamine phosphate -> Diphosphate + CDPethanolamine in the cytoplasm. phosphoethanolamine cytidyltransferase (EC 2.7.7.14), encoded by CTRG_01086.
- 1,2-Diacylglycerol, yeast-specific + CDPethanolamine <-> H+ + phosphatidylethanolamine, yeast-specific + CMP in the cytoplasm. Ethanolaminephosphotransferase yeast specific, no gene assigned.
- S-Adenosyl-L-methionine + phosphatidylethanolamine, yeast-specific -> H+ + S-Adenosyl-L-homocysteine + Phosphatidyl-N-methylethanolamine, yeast-specific in the cytoplasm. phosphatidylethanolamine N-methyltransferase, yeast-specific (EC 2.1.1.17), encoded by CTRG_00924.
- S-Adenosyl-L-methionine + Phosphatidyl-N-methylethanolamine, yeast-specific -> H+ + S-Adenosyl-L-homocysteine + Phosphatidyl-N-dimethylethanolamine in the cytoplasm. methylene-fatty-acyl-phospholipid synthase, yeast-specific (EC 2.1.1.16), encoded by CTRG_05708.
- S-Adenosyl-L-methionine + Phosphatidyl-N-dimethylethanolamine -> H+ + S-Adenosyl-L-homocysteine + Phosphatidylcholine, yeast-specific in the cytoplasm. Phosphatidyl-N-methylethanolamine N-methyltransferase, yeast-specific (EC 2.1.1.16), encoded by CTRG_05708.
- 0.06 Dodecanoyl-CoA (n-C12:0CoA) + 0.04 Hexadecenoyl-CoA (n-C16:1CoA) + 0.14 Octadecenoyl-CoA (n-C18:1CoA) + 0.25 Palmitoyl-CoA (n-C16:0CoA) + 0.47 Stearoyl-CoA (n-C18:0CoA) + 0.01 C17:0-Coa + Glycerol 3-phosphate -> Coenzyme A + 1-Acyl-sn-glycerol 3-phosphate in the cytoplasm. glycerol 3-phosphate acyltransferase (glycerol 3-phosphate), yeast-specific, encoded by CTRG_01364 or CTRG_02630.
- 1-Acyl-sn-glycerol 3-phosphate + 0.06 Dodecanoyl-CoA (n-C12:0CoA) + 0.04 Hexadecenoyl-CoA (n-C16:1CoA) + 0.14 Octadecenoyl-CoA (n-C18:1CoA) + 0.25 Palmitoyl-CoA (n-C16:0CoA) + 0.47 Stearoyl-CoA (n-C18:0CoA) + 0.01 C17:0-Coa -> Coenzyme A + Phosphatidate, yeast-specific in the cytoplasm. 1-Acyl-glycerol-3-phosphate acyltransferase, yeast-specific, encoded by CTRG_06185 or CTRG_01687.
- H2O + Phosphatidate, yeast-specific -> Phosphate + 1,2-Diacylglycerol, yeast-specific in the cytoplasm. diacylglycerol pyrophosphate phosphatase, yeast-specific (EC 3.1.4.4), encoded by CTRG_01246.
- CTP + 1,2-Diacylglycerol, yeast-specific -> H+ + Phosphatidate, yeast-specific + CDP in the cytoplasm. 1,2-diacyl-sn-glycerol 3-phosphotransferase (EC 2.7.1.174), encoded by CTRG_01144.
- H+ + Phosphatidate, yeast-specific + CTP <-> Diphosphate + CDPdiacylglycerol, yeast-specific in the cytoplasm. CDP-Diacylglycerol synthetase, yeast-specific (EC 2.7.7.41), encoded by CTRG_05459.
- CDPdiacylglycerol, yeast-specific + myo-Inositol -> H+ + phosphatidyl-1D-myo-inositol, yeast-specific + CMP in the cytoplasm. phosphatidylinositol synthase, yeast-specific (EC 2.7.8.11), encoded by CTRG_04055.
- ATP + phosphatidyl-1D-myo-inositol, yeast-specific -> H+ + ADP + phosphatidyl-1D-myo-3-inositol, yeast-specific in the cytoplasm. 1-phosphatidylinositol 3-kinase, yeast-specific (EC 2.7.1.137), encoded by CTRG_04216.
- ATP + phosphatidyl-1D-myo-3-inositol, yeast-specific -> H+ + ADP + 1-Phosphatidyl-D-myo-inositol 3,5-bisphosphate, yeast-specific in the cytoplasm. phosphatidylinositol-3-phosphate 5-kinase, yeast-specfic (EC 2.7.1.150), encoded by CTRG_01429.
- ATP + phosphatidyl-1D-myo-inositol, yeast-specific -> H+ + ADP + phosphatidyl-1D-myo-4-inositol, yeast specific in the cytoplasm. phosphatidylinositol 4-kinase, yeast-specific (EC 2.7.1.67), encoded by CTRG_05300 or CTRG_06238.
- ATP + phosphatidyl-1D-myo-4-inositol, yeast specific -> H+ + ADP + 1-Phosphatidyl-D-myo-inositol 4,5-bisphosphate, yeast-specific in the cytoplasm. phosphatidylinositol-4-phosphate 5-kinase, yeast-specfic (EC 2.7.1.68), encoded by CTRG_02191.
- H2O + 1-Phosphatidyl-D-myo-inositol 4,5-bisphosphate, yeast-specific -> Phosphate + phosphatidyl-1D-myo-4-inositol, yeast specific in the cytoplasm. 1-phosphatidylinositol-4,5-bisphosphate 5-phosphatase, yeast-specific (EC 3.1.3.36), no gene assigned.
- H2O + 1-Phosphatidyl-D-myo-inositol 4,5-bisphosphate, yeast-specific -> H+ + 1,2-Diacylglycerol, yeast-specific + 1D-myo-Inositol 1,4,5-trisphosphate in the cytoplasm. 1-phosphatidylinositol-4,5-bisphosphate phosphodiesterase, yeast-specific (EC 3.1.4.11), encoded by CTRG_05145.
- L-Serine + CDPdiacylglycerol, yeast-specific <-> H+ + phosphatidylserine, yeast-specific + CMP in the cytoplasm. phosphatidylserine synthase, yeast-specific (EC 2.7.7.8), encoded by CTRG_04118.
- 0.06 Dodecanoyl-CoA (n-C12:0CoA) + 0.04 Hexadecenoyl-CoA (n-C16:1CoA) + 0.14 Octadecenoyl-CoA (n-C18:1CoA) + 0.25 Palmitoyl-CoA (n-C16:0CoA) + 0.47 Stearoyl-CoA (n-C18:0CoA) + 0.01 C17:0-Coa + Dihydroxyacetone phosphate -> Coenzyme A + 1-Acyl-glycerone 3-phosphate, yeast-specific in the cytoplasm. glycerol 3-phosphate acyltransferase (glycerone phosphate), yeast-specific, encoded by CTRG_01364 or CTRG_02630.
- H+ + Nicotinamide adenine dinucleotide phosphate - reduced + 1-Acyl-glycerone 3-phosphate, yeast-specific -> Nicotinamide adenine dinucleotide phosphate + 1-Acyl-sn-glycerol 3-phosphate in the cytoplasm. acyldihydroxyacetonephosphate reductase, yeast-specific (EC 1.1.1.101), encoded by CTRG_04029.
- 0.06 Dodecanoyl-CoA (n-C12:0CoA) + 0.04 Hexadecenoyl-CoA (n-C16:1CoA) + 0.14 Octadecenoyl-CoA (n-C18:1CoA) + 0.25 Palmitoyl-CoA (n-C16:0CoA) + 0.47 Stearoyl-CoA (n-C18:0CoA) + 0.01 C17:0-Coa + 1-Acyl-sn-glycerol-3-phosphocholine, yeast-specific -> Coenzyme A + Phosphatidylcholine, yeast-specific in the cytoplasm. Lyso-phosphatidylcholine acyltransferase , yeast-specific, encoded by CTRG_01687.
- 0.06 Dodecanoyl-CoA (n-C12:0CoA) + 0.04 Hexadecenoyl-CoA (n-C16:1CoA) + 0.14 Octadecenoyl-CoA (n-C18:1CoA) + 0.25 Palmitoyl-CoA (n-C16:0CoA) + 0.47 Stearoyl-CoA (n-C18:0CoA) + 0.01 C17:0-Coa + 1-Acyl-sn-glycerol-3-phosphoethanolamine, yeast-specific -> Coenzyme A + phosphatidylethanolamine, yeast-specific in the cytoplasm. Lyso-phosphatidylethanolamine acyltransferase acyltransferase, yeast-specific, encoded by CTRG_01687.
- D-Glucose 6-phosphate -> 1D-myo-Inositol 3-phosphate in the cytoplasm. myo-Inositol-1-phosphate synthase (EC 5.5.1.4), encoded by CTRG_05828.